Oxidoreduction of electron transfer metabolites in an organism or community that the file does not name
Subsystem of SRR9220419.asm1 (Gibbons-Lab/2021_microbiome_course_data), a genome-scale metabolic model of an organism or community that the file does not name. It holds 4 reactions and 3 genes.
The model file names no subsystems; reactions are grouped by the subsystem or pathway that their identifiers have in BiGG, VMH, KEGG or MetaCyc, so a group may be only a fragment of its pathway.

reaction | equation | compartment | EC | gene rule | PMID
FORMATE-DEHYDROGENASE-NADP+-RXN | Formate + NADP+ => CO2 + NADPH | cytosol | - | k141_27_27 | -
FNRR3 | Oxidized ferredoxin + Hydrogen => Reduced ferredoxin + 2 H+ | cytosol | - | k141_0_35 | -
NADH dehydrogenase (ubiquinone-8 & 3.5 protons) | 4.5 H+ [cytosol] + NADH [cytosol] + Ubiquinone-8 [cytosol] => 3.5 H+ [extracellular space] + NAD+ [cytosol] + Ubiquinol-8 [cytosol] | several | 1.6.5.3 | k141_0_35 | -
Succinyl-coA reductase (NADPH) | H+ + NADPH + Succinyl-CoA <=> CoA + NADP+ + Succinic semialdehyde | cytosol | 1.2.1.76 | k141_61_108 | -